Plant polysaccharide degradation in Escherichia coli PA4
Subsystem of AGORA2 Escherichia coli PA4, a genome-scale metabolic model of Escherichia coli PA4, version 2.01. It holds 3 reactions and 1 gene.

- Water + Melibiose -> D-Galactose + D-glucose in the cytosol. a-galactosidase (melibiose) (EC 3.2.1.22), encoded by BC47_RS01470.
- Water + Stachyose <-> D-Galactose + Raffinose in the cytosol. a-galactosidase (stachyose) (EC 3.2.1.22), encoded by BC47_RS01470.
- Water + Raffinose -> D-Galactose + Sucrose in the cytosol. Raffinose galactohydrolase (EC 3.2.1.22), encoded by BC47_RS01470.